Pathway: Biosynthesis of secondary metabolites - Mycolicibacterium tokaiense (part 3 of 3)
KEGG pathway mty01110
Organism: Mycolicibacterium tokaiense (Prokaryotes > Bacteria > Actinomycetota > Mycolicibacterium)
Genes are placed on KEGG's reference pathway by orthology. The organism may not use every step.

Further reactions:
* 2-Polyprenyl-6-methoxy-1,4-benzoquinone <=> 2-Polyprenyl-3-methyl-6-methoxy-1,4-benzoquinone. 2-Polyprenyl-6-methoxy-1,4-benzoquinone + S-Adenosyl-L-methionine <=> 2-Polyprenyl-3-methyl-6-methoxy-1,4-benzoquinone + S-Adenosyl-L-homocysteine (R08774). Catalysed by demethylmenaquinone methyltransferase / 2-methoxy-6-polyprenyl-1,4-benzoquinol methylase: menG.
* D-Fructose 6-phosphate <=> D-Fructose 1,6-bisphosphate. ATP + D-Fructose 6-phosphate <=> ADP + D-Fructose 1,6-bisphosphate (R00756, EC 2.7.1.11). Catalysed by 6-phosphofructokinase 2: pfkB (MTOK_50520); ATP-dependent phosphofructokinase / diphosphate-dependent phosphofructokinase: pfkA (MTOK_39330).
* D-Fructose 1,6-bisphosphate <=> Glycerone phosphate + D-Glyceraldehyde 3-phosphate (R01068, EC 4.1.2.13). Catalysed by fructose-bisphosphate aldolase, class II: fbaA (MTOK_07880), MTOK_53690.
* D-Glyceraldehyde 3-phosphate <=> Glycerone phosphate (R01015, EC 5.3.1.1). Catalysed by triosephosphate isomerase (TIM): tpiA (MTOK_44210).
* D-Glyceraldehyde 3-phosphate <=> 3-Phospho-D-glyceroyl phosphate. D-Glyceraldehyde 3-phosphate + Orthophosphate + NAD+ <=> 3-Phospho-D-glyceroyl phosphate + NADH + H+ (R01061, EC 1.2.1.12). Catalysed by glyceraldehyde 3-phosphate dehydrogenase (phosphorylating): MTOK_44190.
* D-Glyceraldehyde 3-phosphate + D-Fructose 6-phosphate <=> D-Erythrose 4-phosphate + D-Xylulose 5-phosphate. D-Fructose 6-phosphate + D-Glyceraldehyde 3-phosphate <=> D-Erythrose 4-phosphate + D-Xylulose 5-phosphate (R01067, EC 2.2.1.1). Catalysed by transketolase: MTOK_07210, MTOK_07220, MTOK_29040, MTOK_29050, tkt (MTOK_44390).
* D-Glyceraldehyde 3-phosphate + Sedoheptulose 7-phosphate <=> D-Xylulose 5-phosphate + D-Ribose 5-phosphate. Sedoheptulose 7-phosphate + D-Glyceraldehyde 3-phosphate <=> D-Ribose 5-phosphate + D-Xylulose 5-phosphate (R01641, EC 2.2.1.1). Catalysed by transketolase: MTOK_07210, MTOK_07220, MTOK_29040, MTOK_29050, tkt.
* D-Ribose 5-phosphate <=> 5-Phospho-alpha-D-ribose 1-diphosphate. ATP + D-Ribose 5-phosphate <=> AMP + 5-Phospho-alpha-D-ribose 1-diphosphate (R01049, EC 2.7.6.1). Catalysed by ribose-phosphate pyrophosphokinase: prs (MTOK_06830).
* D-Ribose 5-phosphate <=> D-Ribulose 5-phosphate (R01056, EC 5.3.1.6). Catalysed by ribose 5-phosphate isomerase B: derI2 (MTOK_43870), derI1 (MTOK_45780), rpiB (MTOK_60480).
* D-Glyceraldehyde 3-phosphate + Sedoheptulose 7-phosphate <=> D-Erythrose 4-phosphate + D-Fructose 6-phosphate. Sedoheptulose 7-phosphate + D-Glyceraldehyde 3-phosphate <=> D-Erythrose 4-phosphate + D-Fructose 6-phosphate (R08575, EC 2.2.1.2). Catalysed by transaldolase: tal (MTOK_44380).
* D-Fructose 6-phosphate <=> D-Fructose 1,6-bisphosphate. D-Fructose 1,6-bisphosphate + H2O <=> D-Fructose 6-phosphate + Orthophosphate (R00762, EC 3.1.3.11). Catalysed by fructose-1,6-bisphosphatase II: glpX (MTOK_05210); fructose-bisphosphatase: MTOK_35800.
* D-Fructose 6-phosphate <=> D-Fructose 1,6-bisphosphate. Diphosphate + D-Fructose 6-phosphate <=> Orthophosphate + D-Fructose 1,6-bisphosphate (R00764, EC 2.7.1.90). Catalysed by ATP-dependent phosphofructokinase / diphosphate-dependent phosphofructokinase: pfkA.
* 2-Oxoadipate <=> Glutaryl-CoA. 2-Oxoadipate + CoA + NAD+ <=> Glutaryl-CoA + CO2 + NADH + H+ (R01933, EC 1.2.1.-). Catalysed by dihydrolipoyl dehydrogenase: lpdA; 2-oxoglutarate dehydrogenase E2 component (dihydrolipoamide succinyltransferase): MTOK_57630.
* Glutaryl-CoA <=> Crotonoyl-CoA. Glutaryl-CoA + Electron-transferring flavoprotein <=> Crotonoyl-CoA + Reduced electron-transferring flavoprotein + CO2 (R02488, EC 1.3.8.6). Catalysed by glutaryl-CoA dehydrogenase: MTOK_27220.
* Indole <=> L-Tryptophan. L-Serine + Indole <=> L-Tryptophan + H2O (R00674, EC 4.2.1.20). Catalysed by tryptophan synthase alpha chain: trpA; tryptophan synthase beta chain: trpB_1; tryptophan synthase beta chain: trpB_2.
* Urea <=> Urea-1-carboxylate. ATP + Urea + HCO3- <=> ADP + Orthophosphate + Urea-1-carboxylate (R00774, EC 6.3.4.6). Catalysed by urea/guanidine carboxylase: MTOK_55810.
* Urea-1-carboxylate <=> CO2. Urea-1-carboxylate + H2O <=> 2 CO2 + 2 Ammonia (R00005, EC 3.5.1.54). Catalysed by allophanate hydrolase: MTOK_48290, MTOK_60730.
* L-Arginine <=> L-Citrulline. L-Arginine + H2O <=> L-Citrulline + Ammonia (R00552, EC 3.5.3.6). Catalysed by arginine deiminase: arcA_1 (MTOK_28400), arcA_2 (MTOK_50350).
* L-Arginine <=> Agmatine. L-Arginine <=> Agmatine + CO2 (R00566, EC 4.1.1.19). Catalysed by arginine decarboxylase: MTOK_42340.
* Propanoyl-CoA <=> (S)-Methylmalonyl-CoA. ATP + Propanoyl-CoA + HCO3- <=> ADP + Orthophosphate + (S)-Methylmalonyl-CoA (R01859, EC 6.4.1.3). Catalysed by acetyl-CoA/propionyl-CoA/long-chain acyl-CoA carboxylase, biotin carboxylase, biotin carboxyl carrier protein: MTOK_34930; acetyl-CoA/propionyl-CoA carboxylase carboxyl transferase subunit: MTOK_56290; propionyl-CoA/long-chain acyl-CoA carboxylase carboxyl transferase subunit: MTOK_34990; acyl-CoA carboxylase epsilon subunit: MTOK_34980.
* Prephenate <=> 3-(4-Hydroxyphenyl)pyruvate. Prephenate + NAD+ <=> 3-(4-Hydroxyphenyl)pyruvate + CO2 + NADH + H+ (R01728, EC 1.3.1.12). Catalysed by prephenate dehydrogenase: MTOK_19020.
* Isocitrate <=> Oxalosuccinate. Isocitrate + NADP+ <=> Oxalosuccinate + NADPH + H+ (R01899, EC 1.1.1.42). Catalysed by isocitrate dehydrogenase: MTOK_49590.
* Oxalosuccinate <=> 2-Oxoglutarate. Oxalosuccinate <=> 2-Oxoglutarate + CO2 (R00268, EC 1.1.1.42). Catalysed by isocitrate dehydrogenase: MTOK_49590.
* (S)-Malate <=> Oxaloacetate. (S)-Malate + Quinone <=> Oxaloacetate + Hydroquinone (R00361, EC 1.1.5.4). Catalysed by malate dehydrogenase (quinone): mqo (MTOK_40750).
* (S)-Malate <=> Fumarate. (S)-Malate <=> Fumarate + H2O (R01082, EC 4.2.1.2). Catalysed by fumarate hydratase, class II: fumC_1 (MTOK_05220), fumC_2 (MTOK_36540).
* D-Glucose 1-phosphate <=> alpha-D-Glucose 6-phosphate (R00959, EC 5.4.2.2). Catalysed by phosphoglucomutase: pgm (MTOK_37980).
* alpha-D-Glucose 6-phosphate <=> beta-D-Glucose 6-phosphate (R02739, EC 5.3.1.9). Catalysed by glucose-6-phosphate isomerase: pgi (MTOK_27760).
* beta-D-Glucose 6-phosphate <=> D-Glucono-1,5-lactone 6-phosphate. beta-D-Glucose 6-phosphate + NADP+ <=> D-Glucono-1,5-lactone 6-phosphate + NADPH + H+ (R02736, EC 1.1.1.363, 1.1.1.49). Catalysed by glucose-6-phosphate 1-dehydrogenase: zwf_1 (MTOK_12810), zwf_2 (MTOK_44370), zwf_3 (MTOK_54480).
* D-Glucono-1,5-lactone 6-phosphate <=> 6-Phospho-D-gluconate. D-Glucono-1,5-lactone 6-phosphate + H2O <=> 6-Phospho-D-gluconate (R02035, EC 3.1.1.31). Catalysed by 6-phosphogluconolactonase: pgl (MTOK_44350).
* 6-Phospho-D-gluconate <=> D-Ribulose 5-phosphate. 6-Phospho-D-gluconate + NADP+ <=> D-Ribulose 5-phosphate + CO2 + NADPH + H+ (R01528, EC 1.1.1.44). Catalysed by 6-phosphogluconate dehydrogenase: MTOK_16880, gnd (MTOK_48880).
* 6-Phospho-D-gluconate <=> D-Ribulose 5-phosphate. 6-Phospho-D-gluconate + NAD+ <=> D-Ribulose 5-phosphate + CO2 + NADH + H+ (R10221, EC 1.1.1.343). Catalysed by 6-phosphogluconate dehydrogenase: MTOK_16880, gnd.
* beta-D-Glucose 6-phosphate <=> D-Glucono-1,5-lactone 6-phosphate. beta-D-Glucose 6-phosphate + NAD+ <=> D-Glucono-1,5-lactone 6-phosphate + NADH + H+ (R10907, EC 1.1.1.363). Catalysed by glucose-6-phosphate 1-dehydrogenase: zwf_1, zwf_2, zwf_3.
* alpha-D-Glucose 6-phosphate <=> beta-D-Fructose 6-phosphate (R02740, EC 5.3.1.9). Catalysed by glucose-6-phosphate isomerase: pgi.
* alpha-D-Glucose 6-phosphate <=> D-Fructose 6-phosphate (R13199, EC 5.3.1.9). Catalysed by glucose-6-phosphate isomerase: pgi.
* D-Glucose 1-phosphate <=> D-Glucose 6-phosphate (R08639, EC 5.4.2.2). Catalysed by phosphoglucomutase: pgm.
* D-Glucose 6-phosphate <=> D-Glucose. ATP + D-Glucose <=> ADP + D-Glucose 6-phosphate (R00299, EC 2.7.1.2). Catalysed by glucokinase: MTOK_31590.
* D-Glucono-1,5-lactone <=> D-Gluconic acid. D-Glucono-1,5-lactone + H2O <=> D-Gluconic acid (R01519, EC 3.1.1.17). Catalysed by gluconolactonase: MTOK_16260.
* D-Gluconic acid <=> 6-Phospho-D-gluconate. ATP + D-Gluconic acid <=> ADP + 6-Phospho-D-gluconate (R01737, EC 2.7.1.12). Catalysed by gluconokinase: aroK (MTOK_32630).
* D-Glucose 6-phosphate <=> D-Fructose 6-phosphate (R00771, EC 5.3.1.9). Catalysed by glucose-6-phosphate isomerase: pgi.
* D-Glucose 6-phosphate <=> 1D-myo-Inositol 3-phosphate (R07324, EC 5.5.1.4). Catalysed by myo-inositol-1-phosphate synthase: ino1 (MTOK_16450).
* 1D-myo-Inositol 3-phosphate <=> myo-Inositol. 1D-myo-Inositol 3-phosphate + H2O <=> myo-Inositol + Orthophosphate (R01187, EC 3.1.3.25). Catalysed by myo-inositol-1(or 4)-monophosphatase: suhB (MTOK_41940), impA (MTOK_45370).
* myo-Inositol <=> 2,4,6/3,5-Pentahydroxycyclohexanone. myo-Inositol + NAD+ <=> 2,4,6/3,5-Pentahydroxycyclohexanone + NADH + H+ (R01183, EC 1.1.1.18). Catalysed by myo-inositol 2-dehydrogenase / D-chiro-inositol 1-dehydrogenase: MTOK_60130, iolG (MTOK_60270).
* Starch <=> D-Glucose 1-phosphate. Starch + Orthophosphate <=> Amylose + D-Glucose 1-phosphate (R02111, EC 2.4.1.1). Catalysed by glycogen phosphorylase: MTOK_56680; 4-alpha-glucanotransferase: malQ_1 (MTOK_23870), malQ_2 (MTOK_49220).
* Starch <=> Maltose + Dextrin. Starch <=> Dextrin + Maltose (R02112, EC 3.2.1.133). Catalysed by cyclomaltodextrinase / maltogenic alpha-amylase / neopullulanase: MTOK_48410.
* Maltodextrin <=> Maltose. Maltodextrin + H2O <=> Maltose (R11262, EC 3.2.1.133). Catalysed by cyclomaltodextrinase / maltogenic alpha-amylase / neopullulanase: MTOK_48410.
* alpha,alpha-Trehalose <=> D-Glucose. alpha,alpha-Trehalose + H2O <=> 2 D-Glucose (R00010, EC 3.2.1.28). Catalysed by alpha,alpha-trehalase: MTOK_59400.
* L-Homoserine <=> O-Succinyl-L-homoserine. Succinyl-CoA + L-Homoserine <=> CoA + O-Succinyl-L-homoserine (R01777, EC 2.3.1.46). Catalysed by homoserine O-acetyltransferase/O-succinyltransferase: metX (MTOK_33980).
* O-Succinyl-L-homoserine <=> Succinate + L-Cystathionine. O-Succinyl-L-homoserine + L-Cysteine <=> L-Cystathionine + Succinate (R03260, EC 2.5.1.48). Catalysed by cystathionine gamma-synthase: MTOK_05410.
* Succinate <=> Succinyl-CoA. ATP + Succinate + CoA <=> ADP + Orthophosphate + Succinyl-CoA (R00405, EC 6.2.1.5). Catalysed by succinyl-CoA synthetase alpha subunit: sucD (MTOK_27860); succinyl-CoA synthetase beta subunit: sucC (MTOK_27850).
* Succinate <=> Fumarate. Quinone + Succinate <=> Hydroquinone + Fumarate (R02164, EC 1.3.5.1). Catalysed by succinate dehydrogenase flavoprotein subunit: sdhA_1 (MTOK_10200), sdhA_2 (MTOK_34240); succinate dehydrogenase iron-sulfur subunit: MTOK_10210, sdhB (MTOK_34230); succinate dehydrogenase cytochrome b subunit: sdhC (MTOK_34260); succinate dehydrogenase membrane anchor subunit: MTOK_34250.
* L-Threonine <=> Glycine. L-Threonine <=> Glycine + Acetaldehyde (R00751, EC 4.1.2.48). Catalysed by threonine aldolase: ltaE (MTOK_58420).
* L-Threonine <=> 2-Oxobutanoate. L-Threonine <=> 2-Oxobutanoate + Ammonia (R00996, EC 4.3.1.19). Catalysed by threonine dehydratase: MTOK_19090, ilvA.
* gamma-Carotene <=> Chlorobactene. gamma-Carotene + 2 Acceptor <=> Chlorobactene + 2 Reduced acceptor (R07541, EC 1.3.99.39). Catalysed by carotenoid phi-ring synthase / carotenoid chi-ring synthase: crtU (MTOK_54220).
* dTDP-glucose <=> dTDP-D-glucuronate. dTDP-glucose + 2 NAD+ + H2O <=> dTDP-D-glucuronate + 2 NADH + 2 H+ (R11471, EC 1.1.1.-). Catalysed by dTDP-alpha-D-glucose dehydrogenase: MTOK_49870.
* dTDP-D-glucuronate <=> dTDP-4-oxo-alpha-D-xylose. dTDP-D-glucuronate + NAD+ <=> dTDP-4-oxo-alpha-D-xylose + CO2 + NADH + H+ (R11472, EC 1.1.1.-). Catalysed by dTDP-alpha-D-glucuronic acid decarboxylase: galE (MTOK_49860).
* Penicillin <=> Penicilloic acid. Penicillin + H2O <=> Penicilloic acid (R06363, EC 3.5.2.6). Catalysed by beta-lactamase class A: MTOK_41190, MTOK_51850.
* Fe-coproporphyrin III <=> Coproporphyrin III. Fe-coproporphyrin III + 2 H+ <=> Coproporphyrin III + Fe2+ (R11329, EC 4.99.1.9). Catalysed by protoporphyrin/coproporphyrin ferrochelatase: hemH.
* Aminofructose 6-phosphate <=> Iminoerythrose 4-phosphate. Aminofructose 6-phosphate + D-Ribose 5-phosphate <=> Iminoerythrose 4-phosphate + Sedoheptulose 7-phosphate (R06590, EC 2.2.1.1). Catalysed by transketolase: MTOK_07210, MTOK_07220, MTOK_29040, MTOK_29050, tkt.
* Cadaverine <=> 5-Aminopentanal. Cadaverine + H2O + Oxygen <=> 5-Aminopentanal + Ammonia + Hydrogen peroxide (R06740, EC 1.4.3.21). Catalysed by primary-amine oxidase: MTOK_40310, MTOK_53120.
* AMP <=> ADP. ATP + AMP <=> 2 ADP (R00127, EC 2.7.4.3). Catalysed by adenylate kinase: adk (MTOK_32540).
* IMP <=> 1-(5'-Phosphoribosyl)-5-formamido-4-imidazolecarboxamide. IMP + H2O <=> 1-(5'-Phosphoribosyl)-5-formamido-4-imidazolecarboxamide (R01127, EC 3.5.4.10). Catalysed by phosphoribosylaminoimidazolecarboxamide formyltransferase / IMP cyclohydrolase: purH (MTOK_27970).
* IMP <=> Xanthosine 5'-phosphate. IMP + NAD+ + H2O <=> Xanthosine 5'-phosphate + NADH + H+ (R01130, EC 1.1.1.205). Catalysed by IMP dehydrogenase: guaB (MTOK_33490), MTOK_33500.
* Xanthosine 5'-phosphate <=> Xanthine. Xanthosine 5'-phosphate + Diphosphate <=> Xanthine + 5-Phospho-alpha-D-ribose 1-diphosphate (R02142, EC 2.4.2.8). Catalysed by hypoxanthine phosphoribosyltransferase: hpt (MTOK_21330).
* Xanthosine 5'-phosphate <=> Xanthosine. Xanthosine 5'-phosphate + H2O <=> Xanthosine + Orthophosphate (R02719, EC 3.1.3.5). Catalysed by 5'-nucleotidase: MTOK_11250; 5'/3'-nucleotidase: surE (MTOK_51570).
* Xanthosine <=> Xanthine. Xanthosine + H2O <=> Xanthine + D-Ribose (R02143, EC 3.2.2.1). Catalysed by purine nucleosidase: MTOK_33680.
* Xanthosine <=> Xanthine. Xanthosine + Orthophosphate <=> Xanthine + alpha-D-Ribose 1-phosphate (R02297, EC 2.4.2.1). Catalysed by purine-nucleoside phosphorylase: punA (MTOK_34370).
* L-Asparagine <=> L-Aspartate. L-Asparagine + H2O <=> L-Aspartate + Ammonia (R00485, EC 3.5.1.1). Catalysed by L-asparaginase: ansA (MTOK_45030).
* Sulfate <=> Adenylyl sulfate. ATP + Sulfate <=> Diphosphate + Adenylyl sulfate (R00529, EC 2.7.7.4). Catalysed by bifunctional enzyme CysN/CysC: cysNC (MTOK_01960), MTOK_09520; sulfate adenylyltransferase subunit 2: cysD (MTOK_01970), MTOK_09510.
* L-Asparagine <=> L-Aspartate. ATP + L-Aspartate + L-Glutamine + H2O <=> AMP + Diphosphate + L-Asparagine + L-Glutamate (R00578, EC 6.3.5.4). Catalysed by asparagine synthase (glutamine-hydrolysing): asnB_1 (MTOK_40570), asnB_2 (MTOK_55160).
* N-Acetylornithine <=> L-Ornithine. N-Acetylornithine + H2O <=> Acetate + L-Ornithine (R00669, EC 3.5.1.16). Catalysed by acetylornithine deacetylase: MTOK_30970.
* Ethanol <=> Acetaldehyde. Ethanol + NADP+ <=> Acetaldehyde + NADPH + H+ (R00746, EC 1.1.1.2). Catalysed by alcohol/geraniol dehydrogenase (NADP+): yjgB (MTOK_07050); alcohol dehydrogenase (NADP+): adhC2 (MTOK_38800).
* Ethanol <=> Acetaldehyde. Ethanol + NAD+ <=> Acetaldehyde + NADH + H+ (R00754, EC 1.1.1.1). Catalysed by alcohol dehydrogenase: MTOK_42490; S-(hydroxymethyl)glutathione dehydrogenase / alcohol dehydrogenase: MTOK_23530, MTOK_58590; acetaldehyde dehydrogenase / alcohol dehydrogenase: MTOK_19350; alcohol dehydrogenase, propanol-preferring: MTOK_27470, MTOK_37710, adhA (MTOK_50400).
* 5-Phosphoribosylamine <=> 5-Phospho-alpha-D-ribose 1-diphosphate. 5-Phosphoribosylamine + Diphosphate + L-Glutamate <=> L-Glutamine + 5-Phospho-alpha-D-ribose 1-diphosphate + H2O (R01072, EC 2.4.2.14). Catalysed by amidophosphoribosyltransferase: purF (MTOK_24340).
* L-Leucine <=> 4-Methyl-2-oxopentanoate. L-Leucine + 2-Oxoglutarate <=> 4-Methyl-2-oxopentanoate + L-Glutamate (R01090, EC 2.6.1.42). Catalysed by branched-chain amino acid aminotransferase: MTOK_00230, ilvE.
* Butanoyl-CoA <=> Crotonoyl-CoA. Butanoyl-CoA + FAD <=> FADH2 + Crotonoyl-CoA (R01175, EC 1.3.3.6, 1.3.8.7). Catalysed by acyl-CoA oxidase: MTOK_58710; acyl-CoA dehydrogenase: MTOK_00220, MTOK_00450, MTOK_10510, MTOK_11420, fadE1 (MTOK_12160), fadE2 (MTOK_14280), MTOK_18710, fadE13 (MTOK_28130), MTOK_37420, MTOK_37490, MTOK_51410, MTOK_56990, MTOK_59340.
* alpha-D-Glucose <=> beta-D-Glucose (R01602, EC 5.1.3.3). Catalysed by aldose 1-epimerase: MTOK_08510, galM (MTOK_13440).
* beta-D-Glucose <=> beta-D-Glucose 6-phosphate. ATP + beta-D-Glucose <=> ADP + beta-D-Glucose 6-phosphate (R01600, EC 2.7.1.2). Catalysed by glucokinase: MTOK_31590.
* beta-D-Glucose <=> beta-D-Glucose 6-phosphate. Polyphosphate + beta-D-Glucose <=> Polyphosphate + beta-D-Glucose 6-phosphate (R02187, EC 2.7.1.63). Catalysed by polyphosphate glucokinase: MTOK_41930.
* Apo-[acyl-carrier protein] <=> Acyl-carrier protein. CoA + Apo-[acyl-carrier protein] <=> Adenosine 3',5'-bisphosphate + Acyl-carrier protein (R01625, EC 2.7.8.7). Catalysed by holo-[acyl-carrier protein] synthase: acpS (MTOK_00170); enterobactin synthetase component D / holo-[acyl-carrier protein] synthase: MTOK_41120.
* alpha-D-Glucose <=> alpha-D-Glucose 6-phosphate. ATP + alpha-D-Glucose <=> ADP + alpha-D-Glucose 6-phosphate (R01786, EC 2.7.1.2). Catalysed by glucokinase: MTOK_31590.
* (S)-3-Hydroxybutanoyl-CoA <=> Acetoacetyl-CoA. (S)-3-Hydroxybutanoyl-CoA + NAD+ <=> Acetoacetyl-CoA + NADH + H+ (R01975, EC 1.1.1.35). Catalysed by 3-hydroxyacyl-CoA dehydrogenase / enoyl-CoA hydratase / 3-hydroxybutyryl-CoA epimerase: MTOK_25670.
* alpha-D-Glucose <=> alpha-D-Glucose 6-phosphate. Polyphosphate + alpha-D-Glucose <=> Polyphosphate + alpha-D-Glucose 6-phosphate (R02189, EC 2.7.1.63). Catalysed by polyphosphate glucokinase: MTOK_41930.
* N-Acetylornithine <=> N-Acetyl-L-glutamate 5-semialdehyde. N-Acetylornithine + 2-Oxoglutarate <=> N-Acetyl-L-glutamate 5-semialdehyde + L-Glutamate (R02283, EC 2.6.1.11). Catalysed by acetylornithine/N-succinyldiaminopimelate aminotransferase: argD (MTOK_51240).
* Prunasin <=> Mandelonitrile. Prunasin + H2O <=> Mandelonitrile + D-Glucose (R02558, EC 3.2.1.21). Catalysed by beta-glucosidase: MTOK_51580; beta-glucosidase: MTOK_51710.
* Long-chain acyl-CoA <=> Long-chain alcohol. Long-chain acyl-CoA + 2 NADPH + 2 H+ <=> Long-chain alcohol + 2 NADP+ + CoA (R10104, EC 1.2.1.84). Catalysed by alcohol-forming fatty acyl-CoA reductase: acrA1 (MTOK_33690).
* Long-chain alcohol <=> Wax ester. Long-chain acyl-CoA + Long-chain alcohol <=> CoA + Wax ester (R13459, EC 2.3.1.75). Catalysed by wax synthase / diacylglycerol O-acyltransferase: MTOK_10570, MTOK_19160, MTOK_35480, MTOK_50550, MTOK_55740, MTOK_60810.
* (R,R)-Butane-2,3-diol <=> (R)-Acetoin. (R,R)-Butane-2,3-diol + NAD+ <=> (R)-Acetoin + NADH + H+ (R02946, EC 1.1.1.4). Catalysed by (R,R)-butanediol dehydrogenase / meso-butanediol dehydrogenase / diacetyl reductase: MTOK_02450, MTOK_25490; meso-butanediol dehydrogenase / (S,S)-butanediol dehydrogenase / diacetyl reductase: MTOK_02440, butA.
* Prunasin <=> Amygdalin. Prunasin + D-Glucose <=> Amygdalin + H2O (R02985, EC 3.2.1.21). Catalysed by beta-glucosidase: MTOK_51580; beta-glucosidase: MTOK_51710.
* (S)-3-Hydroxybutanoyl-CoA <=> Crotonoyl-CoA. (S)-3-Hydroxybutanoyl-CoA <=> Crotonoyl-CoA + H2O (R03026, EC 4.2.1.17). Catalysed by enoyl-CoA hydratase: echA8 (MTOK_05510), echA17 (MTOK_38900), MTOK_44580, echA14 (MTOK_60920); 3-hydroxyacyl-CoA dehydrogenase / enoyl-CoA hydratase / 3-hydroxybutyryl-CoA epimerase: MTOK_25670.
* (S)-2-Methylbutanoyl-CoA <=> 2-Methylbut-2-enoyl-CoA. (S)-2-Methylbutanoyl-CoA + Acceptor <=> 2-Methylbut-2-enoyl-CoA + Reduced acceptor (R03172, EC 1.3.8.5, 1.3.8.7). Catalysed by acyl-CoA dehydrogenase: MTOK_00220, MTOK_00450, MTOK_10510, MTOK_11420, fadE1, fadE2, MTOK_18710, fadE13, MTOK_37420, MTOK_37490, MTOK_51410, MTOK_56990, MTOK_59340; short-chain 2-methylacyl-CoA dehydrogenase: MTOK_60960.
* (S,S)-Butane-2,3-diol <=> (S)-Acetoin. (S,S)-Butane-2,3-diol + NAD+ <=> (S)-Acetoin + NADH + H+ (R03707, EC 1.1.1.76). Catalysed by meso-butanediol dehydrogenase / (S,S)-butanediol dehydrogenase / diacetyl reductase: MTOK_02440, butA.
* 5-Phosphoribosylamine <=> 5'-Phosphoribosylglycinamide. ATP + 5-Phosphoribosylamine + Glycine <=> ADP + Orthophosphate + 5'-Phosphoribosylglycinamide (R04144, EC 6.3.4.13). Catalysed by phosphoribosylamine---glycine ligase: purD (MTOK_23640).
* 5'-Phosphoribosylglycinamide <=> 5'-Phosphoribosyl-N-formylglycinamide. 10-Formyltetrahydrofolate + 5'-Phosphoribosylglycinamide <=> Tetrahydrofolate + 5'-Phosphoribosyl-N-formylglycinamide (R04325, EC 2.1.2.2). Catalysed by phosphoribosylglycinamide formyltransferase 1: purN (MTOK_27960).
* 5'-Phosphoribosyl-N-formylglycinamide <=> 2-(Formamido)-N1-(5'-phosphoribosyl)acetamidine. ATP + 5'-Phosphoribosyl-N-formylglycinamide + L-Glutamine + H2O <=> ADP + Orthophosphate + 2-(Formamido)-N1-(5'-phosphoribosyl)acetamidine + L-Glutamate (R04463, EC 6.3.5.3). Catalysed by phosphoribosylformylglycinamidine synthase subunit PurS: purS (MTOK_24220); phosphoribosylformylglycinamidine synthase subunit PurQ / glutaminase: purQ; phosphoribosylformylglycinamidine synthase subunit PurL: purL (MTOK_24290).
* 2-(Formamido)-N1-(5'-phosphoribosyl)acetamidine <=> Aminoimidazole ribotide. ATP + 2-(Formamido)-N1-(5'-phosphoribosyl)acetamidine <=> ADP + Orthophosphate + Aminoimidazole ribotide (R04208, EC 6.3.3.1). Catalysed by phosphoribosylformylglycinamidine cyclo-ligase: purM (MTOK_24360).
* Aminoimidazole ribotide <=> 5-Carboxyamino-1-(5-phospho-D-ribosyl)imidazole. ATP + Aminoimidazole ribotide + HCO3- <=> ADP + Orthophosphate + 5-Carboxyamino-1-(5-phospho-D-ribosyl)imidazole (R07404, EC 6.3.4.18). Catalysed by 5-(carboxyamino)imidazole ribonucleotide synthase: purK (MTOK_35030).
* 5-Carboxyamino-1-(5-phospho-D-ribosyl)imidazole <=> 1-(5-Phospho-D-ribosyl)-5-amino-4-imidazolecarboxylate (R07405, EC 5.4.99.18). Catalysed by 5-(carboxyamino)imidazole ribonucleotide mutase: purE (MTOK_35040).
* 1-(5-Phospho-D-ribosyl)-5-amino-4-imidazolecarboxylate <=> 1-(5'-Phosphoribosyl)-5-amino-4-(N-succinocarboxamide)-imidazole. ATP + 1-(5-Phospho-D-ribosyl)-5-amino-4-imidazolecarboxylate + L-Aspartate <=> ADP + Orthophosphate + 1-(5'-Phosphoribosyl)-5-amino-4-(N-succinocarboxamide)-imidazole (R04591, EC 6.3.2.6). Catalysed by phosphoribosylaminoimidazole-succinocarboxamide synthase: purC (MTOK_24130).
* 1-(5'-Phosphoribosyl)-5-amino-4-(N-succinocarboxamide)-imidazole <=> 1-(5'-Phosphoribosyl)-5-amino-4-imidazolecarboxamide. 1-(5'-Phosphoribosyl)-5-amino-4-(N-succinocarboxamide)-imidazole <=> Fumarate + 1-(5'-Phosphoribosyl)-5-amino-4-imidazolecarboxamide (R04559, EC 4.3.2.2). Catalysed by adenylosuccinate lyase: purB (MTOK_24090).
* 1-(5'-Phosphoribosyl)-5-amino-4-imidazolecarboxamide <=> 1-(5'-Phosphoribosyl)-5-formamido-4-imidazolecarboxamide. 10-Formyltetrahydrofolate + 1-(5'-Phosphoribosyl)-5-amino-4-imidazolecarboxamide <=> Tetrahydrofolate + 1-(5'-Phosphoribosyl)-5-formamido-4-imidazolecarboxamide (R04560, EC 2.1.2.3). Catalysed by phosphoribosylaminoimidazolecarboxamide formyltransferase / IMP cyclohydrolase: purH.
* 5'-Phosphoribosylglycinamide <=> 5'-Phosphoribosyl-N-formylglycinamide. Formate + ATP + 5'-Phosphoribosylglycinamide <=> ADP + Orthophosphate + 5'-Phosphoribosyl-N-formylglycinamide (R06974, EC 6.3.1.21). Catalysed by phosphoribosylglycinamide formyltransferase 2: purT (MTOK_07590).
* (2S,3S)-3-Hydroxy-2-methylbutanoyl-CoA <=> 2-Methylacetoacetyl-CoA. (2S,3S)-3-Hydroxy-2-methylbutanoyl-CoA + NAD+ <=> 2-Methylacetoacetyl-CoA + NADH + H+ (R04203, EC 1.1.1.35). Catalysed by 3-hydroxyacyl-CoA dehydrogenase / enoyl-CoA hydratase / 3-hydroxybutyryl-CoA epimerase: MTOK_25670.
* (2S,3S)-3-Hydroxy-2-methylbutanoyl-CoA <=> 2-Methylbut-2-enoyl-CoA. (2S,3S)-3-Hydroxy-2-methylbutanoyl-CoA <=> 2-Methylbut-2-enoyl-CoA + H2O (R04204, EC 4.2.1.17). Catalysed by enoyl-CoA hydratase: echA8, echA17, MTOK_44580, echA14; 3-hydroxyacyl-CoA dehydrogenase / enoyl-CoA hydratase / 3-hydroxybutyryl-CoA epimerase: MTOK_25670.
* 2-Octaprenyl-6-methoxy-1,4-benzoquinone <=> 2-Octaprenyl-3-methyl-6-methoxy-1,4-benzoquinone. 2-Octaprenyl-6-methoxy-1,4-benzoquinone + S-Adenosyl-L-methionine <=> 2-Octaprenyl-3-methyl-6-methoxy-1,4-benzoquinone + S-Adenosyl-L-homocysteine (R04990). Catalysed by demethylmenaquinone methyltransferase / 2-methoxy-6-polyprenyl-1,4-benzoquinol methylase: menG.
* 1,7-Dimethylxanthine <=> 5-Acetylamino-6-formylamino-3-methyluracil (R07940, EC 2.3.1.5). Catalysed by arylamine N-acetyltransferase: MTOK_10520.
* dTDP-6-deoxy-beta-L-talose <=> dTDP-L-rhamnose (R10279, EC 5.1.3.25). Catalysed by dTDP-L-rhamnose 4-epimerase: galE3 (MTOK_29960), MTOK_49850.
* meso-2,3-Butanediol <=> (S)-Acetoin. meso-2,3-Butanediol + NAD+ <=> (S)-Acetoin + NADH + H+ (R10504, EC 1.1.1.-). Catalysed by (R,R)-butanediol dehydrogenase / meso-butanediol dehydrogenase / diacetyl reductase: MTOK_02450, MTOK_25490.
* meso-2,3-Butanediol <=> (R)-Acetoin. meso-2,3-Butanediol + NAD+ <=> (R)-Acetoin + NADH + H+ (R10505, EC 1.1.1.-). Catalysed by meso-butanediol dehydrogenase / (S,S)-butanediol dehydrogenase / diacetyl reductase: MTOK_02440, butA.
* Very-long-chain acyl-CoA <=> Very-long-chain alpha-carboxyacyl-CoA. ATP + Very-long-chain acyl-CoA + HCO3- <=> ADP + Orthophosphate + Very-long-chain alpha-carboxyacyl-CoA (R13256, EC 6.4.1.-). Catalysed by acetyl-CoA/propionyl-CoA/long-chain acyl-CoA carboxylase, biotin carboxylase, biotin carboxyl carrier protein: MTOK_34930; long-chain acyl-CoA carboxylase carboxyl transferase subunit: accD4 (MTOK_18340); propionyl-CoA/long-chain acyl-CoA carboxylase carboxyl transferase subunit: MTOK_34990; acyl-CoA carboxylase epsilon subunit: MTOK_34980.
* Bilirubin <=> Biliverdin. Bilirubin + Oxidised coenzyme F420-(gamma-Glu)n <=> Biliverdin + Reduced coenzyme F420-(gamma-Glu)n (R12481, EC 1.3.98.-). Catalysed by F420H(2)-dependent biliverdin reductase: MTOK_53380.
* Links Long-chain (3R)-3-hydroxyacyl-[acyl-carrier protein] and Long-chain trans-2-enoyl-[acyl-carrier protein]. Long-chain (3R)-3-hydroxyacyl-[acyl-carrier protein] <=> Long-chain trans-2-enoyl-[acyl-carrier protein] + H2O (R13260, EC 4.2.1.-). Catalysed by meromycolic acid (3R)-3-hydroxyacyl-[acyl-carrier protein] dehydratase HadA: MTOK_31150; meromycolic acid (3R)-3-hydroxyacyl-[acyl-carrier protein] dehydratase HadB: hadB; meromycolic acid (3R)-3-hydroxyacyl-[acyl-carrier protein] dehydratase HadAB: MTOK_14440.
* Links Very-long-chain (3R)-3-hydroxyacyl-[acyl-carrier protein] and Very-long-chain 3-oxoacyl-[acyl-carrier protein]. Very-long-chain (3R)-3-hydroxyacyl-[acyl-carrier protein] + NADP+ <=> Very-long-chain 3-oxoacyl-[acyl-carrier protein] + NADPH + H+ (R13263, EC 1.1.1.-). Catalysed by meromycolic acid 3-oxoacyl-[acyl-carrier protein] reductase: fabG_4.
* Links Very-long-chain (3R)-3-hydroxyacyl-[acyl-carrier protein] and Very-long-chain trans-2-enoyl-[acyl-carrier protein]. Very-long-chain (3R)-3-hydroxyacyl-[acyl-carrier protein] <=> Very-long-chain trans-2-enoyl-[acyl-carrier protein] + H2O (R13264, EC 4.2.1.-). Catalysed by meromycolic acid (3R)-3-hydroxyacyl-[acyl-carrier protein] dehydratase HadA: MTOK_31150; meromycolic acid (3R)-3-hydroxyacyl-[acyl-carrier protein] dehydratase HadB: hadB; meromycolic acid (3R)-3-hydroxyacyl-[acyl-carrier protein] dehydratase HadAB: MTOK_14440.
* Links Very-long-chain acyl-[acyl-carrier protein] and Very-long-chain trans-2-enoyl-[acyl-carrier protein]. Very-long-chain acyl-[acyl-carrier protein] + NAD+ <=> Very-long-chain trans-2-enoyl-[acyl-carrier protein] + NADH + H+ (R13265, EC 1.3.1.118). Catalysed by meromycolic acid enoyl-[acyl-carrier protein] reductase: inhA.
* Meromycolic acid <=> Meromycoloyl-[acp Pks13]. ATP + Meromycolic acid + Acyl-carrier protein <=> AMP + Diphosphate + Meromycoloyl-[acp Pks13] (R13274, EC 6.2.1.-). Catalysed by fatty acyl-AMP ligase FadD32: MTOK_18320.
* Trehalose mycolic-beta-ketoester <=> Trehalose monomycolate. Trehalose monomycolate + NADP+ <=> Trehalose mycolic-beta-ketoester + NADPH + H+ (R13276). Catalysed by mycolic acid reductase: MTOK_61060.
* Trehalose monomycolate <=> Trehalose dimycolate + alpha,alpha-Trehalose. 2 Trehalose monomycolate <=> alpha,alpha-Trehalose + Trehalose dimycolate (R13277, EC 2.3.1.122). Catalysed by diacylglycerol O-acyltransferase / trehalose O-mycolyltransferase / mycolyltransferase Ag85: MTOK_12330, fbpB_1, MTOK_18270, fbpB_2, fbpC, MTOK_56580.
* Trehalose dimycolate <=> Mycolic acid. Trehalose dimycolate + H2O <=> Mycolic acid + Trehalose monomycolate (R13279). Catalysed by trehalose dimycolate hydrolase: MTOK_32830.
* UDP-glucose <=> D-Glucose 1-phosphate. UTP + D-Glucose 1-phosphate <=> Diphosphate + UDP-glucose (R00289, EC 2.7.7.9). Catalysed by UTP--glucose-1-phosphate uridylyltransferase: galU (MTOK_28260).
* UDP-glucose <=> Amylose. UDP-glucose + Amylose <=> UDP + Amylose (R00292, EC 2.4.1.11). Catalysed by glycogen synthase: MTOK_39000.
* D-Fructose <=> D-Fructose 6-phosphate. ATP + D-Fructose <=> ADP + D-Fructose 6-phosphate (R00760, EC 2.7.1.4). Catalysed by fructokinase: MTOK_27320.
* Sucrose <=> D-Fructose. Sucrose + H2O <=> D-Fructose + D-Glucose (R00801, EC 3.2.1.20). Catalysed by alpha-glucosidase: malZ (MTOK_01690).
* UDP-glucose <=> alpha,alpha'-Trehalose 6-phosphate. UDP-glucose + alpha-D-Glucose 6-phosphate <=> UDP + alpha,alpha'-Trehalose 6-phosphate (R02737, EC 2.4.1.15). Catalysed by trehalose 6-phosphate synthase: otsA (MTOK_23370).
* alpha,alpha'-Trehalose 6-phosphate <=> alpha,alpha-Trehalose. alpha,alpha'-Trehalose 6-phosphate + H2O <=> alpha,alpha-Trehalose + Orthophosphate (R02778, EC 3.1.3.12). Catalysed by trehalose 6-phosphate phosphatase: otsB (MTOK_21930).
* (S)-3-Methyl-2-oxopentanoic acid + Enzyme N6-(lipoyl)lysine <=> [Dihydrolipoyllysine-residue (2-methylpropanoyl)transferase] S-(2-methylbutanoyl)dihydrolipoyllysine + CO2 (R04225, EC 1.2.4.4). Catalysed by 2-oxoisovalerate dehydrogenase E1 component: MTOK_25430.
* Prephytoene diphosphate <=> all-trans-Phytoene + Diphosphate (R07270, EC 2.5.1.32). Catalysed by 15-cis-phytoene synthase: MTOK_37860, MTOK_54350.
* Enzyme N6-(dihydrolipoyl)lysine + NAD+ <=> Enzyme N6-(lipoyl)lysine + NADH + H+ (R07618, EC 1.8.1.4). Catalysed by dihydrolipoyl dehydrogenase: lpdA.
* Long-chain acyl-[acyl-carrier protein] + NAD+ <=> Long-chain trans-2-enoyl-[acyl-carrier protein] + NADH + H+ (R13261, EC 1.3.1.118). Catalysed by meromycolic acid enoyl-[acyl-carrier protein] reductase: inhA.

Other genes on the map:
* MTOK_18330: polyketide synthase [K12437]
* MTOK_14880: acyl-CoA--6-aminopenicillanic acid acyl-transferase [K19200]
* MTOK_46180: acyl-CoA--6-aminopenicillanic acid acyl-transferase [K19200]

Modules complete in this genome:
* Valine/isoleucine biosynthesis, pyruvate => valine / 2-oxobutanoate => isoleucine (M00019)
* Shikimate pathway, phosphoenolpyruvate + erythrose-4P => chorismate (M00022)
* C10-C20 isoprenoid biosynthesis, bacteria (M00364)
* C10-C20 isoprenoid biosynthesis, archaea (M00365)
* Histidine biosynthesis, PRPP => histidine (M00026)
* Glyoxylate cycle (M00012)
* Threonine biosynthesis, aspartate => homoserine => threonine (M00018)
* C5 isoprenoid biosynthesis, non-mevalonate pathway (M00096)
* Lycopene biosynthesis, geranylgeranyl-PP => lycopene (M00097)
* Leucine biosynthesis, 2-oxoisovalerate => 2-oxoisocaproate (M00432)
* Siroheme biosynthesis, glutamyl-tRNA => siroheme (M00846)
* dTDP-L-Rha biosynthesis, Glc-1P => dTDP-L-Rha (M00793)
* Ergothioneine biosynthesis, bacteria, histidine => ergothioneine (M01062)
* Ornithine-ammonia cycle (M00978)

Related pathways:
* Glycolysis / Gluconeogenesis; Citrate cycle (TCA cycle); Pentose phosphate pathway; Ascorbate and aldarate metabolism; Steroid biosynthesis; Ubiquinone and other terpenoid-quinone biosynthesis; Arginine biosynthesis; Purine metabolism; Alanine, aspartate and glutamate metabolism; Glycine, serine and threonine metabolism; Monobactam biosynthesis; Cysteine and methionine metabolism; Valine, leucine and isoleucine degradation; Valine, leucine and isoleucine biosynthesis; Lysine biosynthesis; Penicillin and cephalosporin biosynthesis; Carbapenem biosynthesis; Histidine metabolism; Tryptophan metabolism; Phenylalanine, tyrosine and tryptophan biosynthesis; Novobiocin biosynthesis; Phosphonate and phosphinate metabolism; Cyanoamino acid metabolism; Starch and sucrose metabolism; Streptomycin biosynthesis; Polyketide sugar unit biosynthesis; Acarbose and validamycin biosynthesis; Glycerophospholipid metabolism; alpha-Linolenic acid metabolism; Glyoxylate and dicarboxylate metabolism; Butanoate metabolism; Riboflavin metabolism; Pantothenate and CoA biosynthesis; Porphyrin metabolism; Terpenoid backbone biosynthesis; Carotenoid biosynthesis; Biosynthesis of various plant secondary metabolites; Biosynthesis of siderophore group nonribosomal peptides; Biosynthesis of enediyne antibiotics
